Model Exported from COBRA Toolbox (hongzhonglu/yeast_GEM_multi_omics_analysis): Riboflavin metabolism
Organism: Saccharomyces cerevisiae S288C
10 reactions and 8 genes.

- D-ribulose 5-phosphate → 2-hydroxy-3-oxobutyl phosphate + formate + H+ in the cytoplasm. 3,4-dihydroxy-2-butanone-4-phosphate synthase, encoded by RIB3.
- 2-hydroxy-3-oxobutyl phosphate + 5-amino-6-(D-ribitylamino)uracil → 6,7-dimethyl-8-(1-D-ribityl)lumazine + H+ + 2 H2O + phosphate in the cytoplasm. riboflavin synthase, encoded by RIB4. model.S(601,738) curated (PR #222)
- 2 6,7-dimethyl-8-(1-D-ribityl)lumazine + H+ → 5-amino-6-(D-ribitylamino)uracil + riboflavin in the cytoplasm. riboflavin synthase, encoded by RIB5. model.S(601,739) curated (PR #222)
- FMN + H2O ⇌ phosphate + riboflavin in the cytoplasm. riboflavin-5-phosphate phosphohydrolase, encoded by DIA3. added after new annotation (PR #142)
- ATP + FMN + H+ → diphosphate + FAD in the cytoplasm. FMN adenylyltransferase, encoded by FAD1.
- GTP + 3 H2O → 2,5-diamino-4-hydroxy-6-(5-phosphoribosylamino)pyrimidine + diphosphate + formate + 2 H+ in the cytoplasm. GTP cyclohydrolase II, encoded by RIB1.
- 2,5-diamino-4-hydroxy-6-(5-phosphoribosylamino)pyrimidine + H+ + NADPH → 2,5-diamino-6-(5-phosphono)ribitylamino-4(3H)-pyrimidinone + NADP(+) in the cytoplasm. 2,5-diamino-6-ribosylamino-4(3H)-pyrimidinone 5'-phosphate reductase (NADPH), encoded by RIB7.
- 2,5-diamino-6-(5-phosphono)ribitylamino-4(3H)-pyrimidinone + H+ + H2O → 5-amino-6-(5-phosphoribitylamino)uracil + ammonium in the cytoplasm. 2,5-diamino-6-ribitylamino-4(3H)-pyrimidinone 5'-phosphate deaminase, encoded by RIB2. KEGG ID curated (PR #220)
- 5-amino-6-(5-phosphoribitylamino)uracil + H2O → 5-amino-6-(D-ribitylamino)uracil + phosphate in the cytoplasm. pyrimidine phosphatase, no gene assigned.
- ATP + FMN + H+ → diphosphate + FAD in the cytoplasm. FMN adenylyltransferase, encoded by FAD1.

Genes: RIB2, RIB7, RIB3, FAD1, RIB1, RIB4, RIB5, DIA3